GCA_900447045.1 (dienerlab/2026_strain_course): adenine and adenosine salvage II
Organism: an organism or community that the file does not name
6 reactions and 5 genes.

1. Adenosine ribohydrolase, EC 3.2.2.1
   H2O + Adenosine => Adenine + D-Ribose  (cytosol)
   Genes: UAWH01000005_1_608 or UAWH01000005_1_718 or UAWH01000015_1_337

2. AMP:diphosphate phospho-D-ribosyltransferase, EC 2.4.2.7
   PRPP + Adenine => PPi + H+ + AMP  (cytosol)
   Genes: UAWH01000014_1_768 or UAWH01000017_1_12

3. Adenosine ribohydrolase, EC 3.2.2.1
   H2O + Adenosine <=> Adenine + beta-D-Ribofuranose  (cytosol)
   Genes: UAWH01000005_1_608 or UAWH01000005_1_718 or UAWH01000015_1_337

4. GMP:diphosphate 5-phospho-alpha-D-ribosyltransferase, EC 2.4.2.22
   PRPP + Guanine => PPi + H+ + GMP  (cytosol)
   Genes: UAWH01000014_1_768 or UAWH01000017_1_12

5. 1-(5'-Phosphoribosyl)-5-amino-4-imidazolecarboxamide:pyrophosphate phosphoribosyltransferase, EC 2.4.2.7
   PRPP + 5-Amino-4-imidazolecarboxyamide => PPi + H+ + AICAR  (cytosol)
   Genes: UAWH01000014_1_768

6. adenine phosphoribosyltransferase, EC 2.4.2.7
   PPi + H+ + AICAR <=> PRPP + C04051  (cytosol)
   Genes: UAWH01000014_1_768

Genes: UAWH01000014_1_768, UAWH01000017_1_12, UAWH01000005_1_608, UAWH01000005_1_718, UAWH01000015_1_337